A KEGG organism pathway
Organism: Erythrobacter neustonensis (Prokaryotes > Bacteria > Alphaproteobacteria > Erythrobacter)
The steps and any description are KEGG's general ones. This genome's genes are matched to them by orthology.

## Reaction sequence 1
(1) Pyruvate => (S)-2-Acetolactate. (S)-2-Acetolactate + CO2 <=> 2 Pyruvate (R00226, EC 2.2.1.6). Catalysed by acetolactate synthase I/II/III large subunit: A9D12_10660, A9D12_11685; acetolactate synthase I/III small subunit: A9D12_11680.
(2) (S)-2-Acetolactate <=> 3-Hydroxy-3-methyl-2-oxobutanoic acid (R05071, EC 1.1.1.86). Catalysed by ketol-acid reductoisomerase: A9D12_11675.
(3) 3-Hydroxy-3-methyl-2-oxobutanoic acid => (R)-2,3-Dihydroxy-3-methylbutanoate. (R)-2,3-Dihydroxy-3-methylbutanoate + NADP+ <=> 3-Hydroxy-3-methyl-2-oxobutanoic acid + NADPH + H+ (R04440, EC 1.1.1.86). Catalysed by ketol-acid reductoisomerase: A9D12_11675.
* Alternative to steps 2-3: (S)-2-Acetolactate => (R)-2,3-Dihydroxy-3-methylbutanoate. (R)-2,3-Dihydroxy-3-methylbutanoate + NADP+ <=> (S)-2-Acetolactate + NADPH + H+ (R04439, EC 1.1.1.86). Catalysed by ketol-acid reductoisomerase: A9D12_11675.
(4) (R)-2,3-Dihydroxy-3-methylbutanoate => 3-Methyl-2-oxobutanoic acid. (R)-2,3-Dihydroxy-3-methylbutanoate <=> 3-Methyl-2-oxobutanoic acid + H2O (R04441, EC 4.2.1.9). Catalysed by dihydroxy-acid dehydratase: A9D12_12870.
(5) 3-Methyl-2-oxobutanoic acid <=> L-Valine. L-Valine + 2-Oxoglutarate <=> 3-Methyl-2-oxobutanoic acid + L-Glutamate (R01214, EC 2.6.1.42). Catalysed by branched-chain amino acid aminotransferase: A9D12_14005.
(6) New starting compound: 2-Oxobutanoate => (S)-2-Aceto-2-hydroxybutanoate. Pyruvate + 2-Oxobutanoate <=> (S)-2-Aceto-2-hydroxybutanoate + CO2 (R08648, EC 2.2.1.6). Catalysed by acetolactate synthase I/II/III large subunit: A9D12_10660, A9D12_11685; acetolactate synthase I/III small subunit: A9D12_11680.
(7) (S)-2-Aceto-2-hydroxybutanoate <=> (R)-3-Hydroxy-3-methyl-2-oxopentanoate (R05069, EC 1.1.1.86). Catalysed by ketol-acid reductoisomerase: A9D12_11675.
(8) (R)-3-Hydroxy-3-methyl-2-oxopentanoate => (R)-2,3-Dihydroxy-3-methylpentanoate. (R)-2,3-Dihydroxy-3-methylpentanoate + NADP+ <=> (R)-3-Hydroxy-3-methyl-2-oxopentanoate + NADPH + H+ (R05068, EC 1.1.1.86). Catalysed by ketol-acid reductoisomerase: A9D12_11675.
(9) (R)-2,3-Dihydroxy-3-methylpentanoate => (S)-3-Methyl-2-oxopentanoic acid. (R)-2,3-Dihydroxy-3-methylpentanoate <=> (S)-3-Methyl-2-oxopentanoic acid + H2O (R05070, EC 4.2.1.9). Catalysed by dihydroxy-acid dehydratase: A9D12_12870.
(10) (S)-3-Methyl-2-oxopentanoic acid <=> L-Isoleucine. L-Isoleucine + 2-Oxoglutarate <=> (S)-3-Methyl-2-oxopentanoic acid + L-Glutamate (R02199, EC 2.6.1.42). Catalysed by branched-chain amino acid aminotransferase: A9D12_14005.

## Reaction sequence 2
(1) Oxaloacetate + Acetyl-CoA => Citrate. Citrate + CoA <=> Acetyl-CoA + H2O + Oxaloacetate (R00351, EC 2.3.3.1). Catalysed by citrate synthase: A9D12_12555.
(2) Citrate => Isocitrate. Citrate <=> cis-Aconitate + H2O (R01325, EC 4.2.1.3). Catalysed by aconitate hydratase A / 2-methylisocitrate dehydratase: A9D12_06835. Then: Isocitrate <=> cis-Aconitate + H2O (R01900, EC 4.2.1.3). Catalysed by aconitate hydratase A / 2-methylisocitrate dehydratase: A9D12_06835. Alternatively: Citrate <=> Isocitrate (R01324, EC 4.2.1.3). Catalysed by aconitate hydratase A / 2-methylisocitrate dehydratase: A9D12_06835.
(3) Isocitrate => 2-Oxoglutarate. Isocitrate + NADP+ <=> Oxalosuccinate + NADPH + H+ (R01899, EC 1.1.1.42). Catalysed by isocitrate dehydrogenase: A9D12_13530. Then: Oxalosuccinate <=> 2-Oxoglutarate + CO2 (R00268, EC 1.1.1.42). Catalysed by isocitrate dehydrogenase: A9D12_13530. Alternatively: Isocitrate + NADP+ <=> 2-Oxoglutarate + CO2 + NADPH + H+ (R00267, EC 1.1.1.42). Catalysed by isocitrate dehydrogenase: A9D12_13530.

## Reaction sequence 3
(1) L-Glutamate => N-Acetyl-L-glutamate. Acetyl-CoA + L-Glutamate <=> CoA + N-Acetyl-L-glutamate (R00259, EC 2.3.1.1). Catalysed by glutamate N-acetyltransferase / amino-acid N-acetyltransferase: A9D12_11090; N-acetylglutamate synthase: A9D12_05525.
(2) N-Acetyl-L-glutamate => N-Acetyl-L-glutamate 5-phosphate. ATP + N-Acetyl-L-glutamate <=> ADP + N-Acetyl-L-glutamate 5-phosphate (R02649, EC 2.7.2.8). Catalysed by acetylglutamate kinase: A9D12_05845.
(3) N-Acetyl-L-glutamate 5-phosphate => N-Acetyl-L-glutamate 5-semialdehyde. N-Acetyl-L-glutamate 5-semialdehyde + Orthophosphate + NADP+ <=> N-Acetyl-L-glutamate 5-phosphate + NADPH + H+ (R03443, EC 1.2.1.38). Catalysed by N-acetyl-gamma-glutamyl-phosphate reductase: A9D12_08765.
(4) N-Acetyl-L-glutamate 5-semialdehyde => N-Acetylornithine. N-Acetylornithine + 2-Oxoglutarate <=> N-Acetyl-L-glutamate 5-semialdehyde + L-Glutamate (R02283, EC 2.6.1.11). Catalysed by acetylornithine/N-succinyldiaminopimelate aminotransferase: A9D12_03750.
(5) N-Acetylornithine => L-Ornithine. N-Acetylornithine + L-Glutamate <=> L-Ornithine + N-Acetyl-L-glutamate (R02282, EC 2.3.1.35). Catalysed by glutamate N-acetyltransferase / amino-acid N-acetyltransferase: A9D12_11090.

## Reaction sequence 4
(1) 3-Methyl-2-oxobutanoic acid + Acetyl-CoA => alpha-Isopropylmalate. alpha-Isopropylmalate + CoA <=> Acetyl-CoA + 3-Methyl-2-oxobutanoic acid + H2O (R01213, EC 2.3.3.13). Catalysed by 2-isopropylmalate synthase: A9D12_11650.
(2) alpha-Isopropylmalate => (2R,3S)-3-Isopropylmalate. alpha-Isopropylmalate <=> 2-Isopropylmaleate + H2O (R03968, EC 4.2.1.33). Catalysed by 3-isopropylmalate/(R)-2-methylmalate dehydratase large subunit: A9D12_01090; 3-isopropylmalate/(R)-2-methylmalate dehydratase small subunit: A9D12_01100. Then: (2R,3S)-3-Isopropylmalate <=> 2-Isopropylmaleate + H2O (R04001, EC 4.2.1.33). Catalysed by 3-isopropylmalate/(R)-2-methylmalate dehydratase large subunit: A9D12_01090; 3-isopropylmalate/(R)-2-methylmalate dehydratase small subunit: A9D12_01100.
(3) (2R,3S)-3-Isopropylmalate => 4-Methyl-2-oxopentanoate. (2R,3S)-3-Isopropylmalate + NAD+ <=> (2S)-2-Isopropyl-3-oxosuccinate + NADH + H+ (R04426, EC 1.1.1.85). Catalysed by 3-isopropylmalate dehydrogenase: A9D12_13970. Then: 4-Methyl-2-oxopentanoate + CO2 <=> (2S)-2-Isopropyl-3-oxosuccinate (R01652). Non-enzymatic.

## Reaction sequence 5 (genes listed for only part of it)
(1) Pyruvate => (R)-2-Methylmalate. Reaction R07399. No gene is listed for this step.
(2) (R)-2-Methylmalate => 2-Methylmaleate. (R)-2-Methylmalate <=> 2-Methylmaleate + H2O (R03896, EC 4.2.1.35). Catalysed by 3-isopropylmalate/(R)-2-methylmalate dehydratase large subunit: A9D12_01090; 3-isopropylmalate/(R)-2-methylmalate dehydratase small subunit: A9D12_01100.
(3) 2-Methylmaleate => D-erythro-3-Methylmalate. 2-Methylmaleate + H2O <=> D-erythro-3-Methylmalate (R03898, EC 4.2.1.35). Catalysed by 3-isopropylmalate/(R)-2-methylmalate dehydratase large subunit: A9D12_01090; 3-isopropylmalate/(R)-2-methylmalate dehydratase small subunit: A9D12_01100.
(4) D-erythro-3-Methylmalate => 2-Oxobutanoate. 2-Oxobutanoate + CO2 + NADH + H+ <=> D-erythro-3-Methylmalate + NAD+ (R00994, EC 1.1.1.85). Catalysed by 3-isopropylmalate dehydrogenase: A9D12_13970.

## Further reactions
* L-Aspartate => 4-Phospho-L-aspartate. ATP + L-Aspartate <=> ADP + 4-Phospho-L-aspartate (R00480, EC 2.7.2.4). Catalysed by aspartate kinase: A9D12_02995.
* 4-Phospho-L-aspartate => L-Aspartate 4-semialdehyde. L-Aspartate 4-semialdehyde + Orthophosphate + NADP+ <=> 4-Phospho-L-aspartate + NADPH + H+ (R02291, EC 1.2.1.11). Catalysed by aspartate-semialdehyde dehydrogenase: A9D12_13275.
* 2-Oxoglutarate => Succinyl-CoA. 2-Oxoglutarate + CoA + NAD+ <=> Succinyl-CoA + CO2 + NADH + H+ (R08549, EC 1.2.1.105). Catalysed by 2-oxoglutarate dehydrogenase E1 component: A9D12_13710; dihydrolipoyl dehydrogenase: A9D12_08185, A9D12_12270, A9D12_13720; 2-oxoglutarate dehydrogenase E2 component (dihydrolipoamide succinyltransferase): A9D12_13715.
* 2-Oxoadipate => Glutaryl-CoA. 2-Oxoadipate + CoA + NAD+ <=> Glutaryl-CoA + CO2 + NADH + H+ (R01933, EC 1.2.1.-). Catalysed by dihydrolipoyl dehydrogenase: A9D12_08185, A9D12_12270, A9D12_13720; 2-oxoglutarate dehydrogenase E2 component (dihydrolipoamide succinyltransferase): A9D12_13715.
* Pyruvate => Acetyl-CoA. Pyruvate + CoA + NAD+ <=> Acetyl-CoA + CO2 + NADH + H+ (R00209, EC 1.2.1.104). Catalysed by pyruvate dehydrogenase E1 component subunit alpha: A9D12_12440; pyruvate dehydrogenase E1 component subunit beta: A9D12_12435; dihydrolipoyl dehydrogenase: A9D12_08185, A9D12_12270, A9D12_13720; pyruvate dehydrogenase E2 component (dihydrolipoyllysine-residue acetyltransferase): A9D12_12255.
* 3-Methyl-2-oxobutanoic acid => 2-Methylpropanoyl-CoA. 3-Methyl-2-oxobutanoic acid + CoA + NAD+ <=> 2-Methylpropanoyl-CoA + CO2 + NADH + H+ (R01210, EC 1.2.1.25). Catalysed by 2-oxoisovalerate dehydrogenase E1 component subunit beta: A9D12_11380; dihydrolipoyl dehydrogenase: A9D12_08185, A9D12_12270, A9D12_13720; 2-oxoisovalerate dehydrogenase E2 component (dihydrolipoyl transacylase): A9D12_11385.
* 2-Oxobutanoate <=> (S)-2-Aminobutanoate. (S)-2-Aminobutanoate + 2-Oxoglutarate <=> 2-Oxobutanoate + L-Glutamate (R10991, EC 2.6.1.42). Catalysed by branched-chain amino acid aminotransferase: A9D12_14005.
* (S)-3-Methyl-2-oxopentanoic acid => (S)-2-Methylbutanoyl-CoA. (S)-3-Methyl-2-oxopentanoic acid + CoA + NAD+ <=> (S)-2-Methylbutanoyl-CoA + CO2 + NADH + H+ (R03171, EC 1.2.1.25). Catalysed by 2-oxoisovalerate dehydrogenase E1 component subunit beta: A9D12_11380; dihydrolipoyl dehydrogenase: A9D12_08185, A9D12_12270, A9D12_13720; 2-oxoisovalerate dehydrogenase E2 component (dihydrolipoyl transacylase): A9D12_11385.
* alpha-Isopropylmalate => (2R,3S)-3-Isopropylmalate. (2R,3S)-3-Isopropylmalate <=> alpha-Isopropylmalate (R10170, EC 4.2.1.33). Catalysed by 3-isopropylmalate/(R)-2-methylmalate dehydratase large subunit: A9D12_01090; 3-isopropylmalate/(R)-2-methylmalate dehydratase small subunit: A9D12_01100.
* (2R,3S)-3-Isopropylmalate => 4-Methyl-2-oxopentanoate. (2R,3S)-3-Isopropylmalate + NAD+ <=> 4-Methyl-2-oxopentanoate + CO2 + NADH + H+ (R10052, EC 1.1.1.85). Catalysed by 3-isopropylmalate dehydrogenase: A9D12_13970.
* 4-Methyl-2-oxopentanoate <=> L-Leucine. L-Leucine + 2-Oxoglutarate <=> 4-Methyl-2-oxopentanoate + L-Glutamate (R01090, EC 2.6.1.42). Catalysed by branched-chain amino acid aminotransferase: A9D12_14005.
* 4-Methyl-2-oxopentanoate => 3-Methylbutanoyl-CoA. 4-Methyl-2-oxopentanoate + CoA + NAD+ <=> 3-Methylbutanoyl-CoA + CO2 + NADH + H+ (R01651, EC 1.2.1.25). Catalysed by 2-oxoisovalerate dehydrogenase E1 component subunit beta: A9D12_11380; dihydrolipoyl dehydrogenase: A9D12_08185, A9D12_12270, A9D12_13720; 2-oxoisovalerate dehydrogenase E2 component (dihydrolipoyl transacylase): A9D12_11385.
* 2-(2'-Methylthio)ethylmalic acid <=> 3-(2'-Methylthio)ethylmalic acid (R08620, EC 4.2.1.170). Catalysed by 3-isopropylmalate/(R)-2-methylmalate dehydratase large subunit: A9D12_01090.
* Links 2-Oxo-5-methylthiopentanoic acid and Homomethionine. 2-Oxo-5-methylthiopentanoic acid + L-Amino acid <=> Homomethionine + 2-Oxo acid (R08622, EC 2.6.1.-). Catalysed by branched-chain amino acid aminotransferase: A9D12_14005.
* 2-(3'-Methylthio)propylmalic acid <=> 3-(3'-Methylthio)propylmalic acid (R08624, EC 4.2.1.170). Catalysed by 3-isopropylmalate/(R)-2-methylmalate dehydratase large subunit: A9D12_01090.
* Links 2-Oxo-6-methylthiohexanoic acid and Dihomomethionine. 2-Oxo-6-methylthiohexanoic acid + L-Amino acid <=> Dihomomethionine + 2-Oxo acid (R08626, EC 2.6.1.-). Catalysed by branched-chain amino acid aminotransferase: A9D12_14005.
* 2-(4'-Methylthio)butylmalic acid <=> 3-(4'-Methylthio)butylmalic acid (R08628, EC 4.2.1.170). Catalysed by 3-isopropylmalate/(R)-2-methylmalate dehydratase large subunit: A9D12_01090.
* 2-(5'-Methylthio)pentylmalic acid <=> 3-(5'-Methylthio)pentylmalic acid (R08634, EC 4.2.1.170). Catalysed by 3-isopropylmalate/(R)-2-methylmalate dehydratase large subunit: A9D12_01090.
* 2-(6'-Methylthio)hexylmalic acid <=> 3-(6'-Methylthio)hexylmalic acid (R08641, EC 4.2.1.170). Catalysed by 3-isopropylmalate/(R)-2-methylmalate dehydratase large subunit: A9D12_01090.
* 2-(7'-Methylthio)heptylmalic acid <=> 3-(7'-Methylthio)heptylmalic acid (R08645, EC 4.2.1.170). Catalysed by 3-isopropylmalate/(R)-2-methylmalate dehydratase large subunit: A9D12_01090.

The pathway described above: 2-Oxocarboxylic acid metabolism - Erythrobacter neustonensis
KEGG pathway pns01210
Class: Pathway map

2-Oxocarboxylic acids, also called 2-oxo acids and alpha-keto acids, are the most elementary set of metabolites that includes pyruvate (2-oxopropanoate), 2-oxobutanoate, oxaloacetate (2-oxosuccinate) and 2-oxoglutarate. This diagram illustrates the architecture of chain extension and modification reaction modules for 2-oxocarboxylic acids. The chain extension module RM001 is a tricarboxylic pathway where acetyl-CoA derived carbon is used to extend the chain length by one. The chain modification modules RM002 (including RM032) and RM033, together with a reductive amination step (RC00006 or RC00036), generate basic and branched-chain amino acids, respectively. The modification module RM030 is used in the biosynthesis of glucosinolates, a class of plant secondary metabolites, for conversion to oxime followed by addition of thio-glucose moiety. Furthermore, the chain extension from 2-oxoadipate to 2-oxosuberate is followed by coenzyme B biosynthesis in methonogenic archaea.

## Modules complete in this genome
* Valine/isoleucine biosynthesis, pyruvate => valine / 2-oxobutanoate => isoleucine (M00019)
* Ornithine biosynthesis, glutamate => ornithine (M00028)
* Citrate cycle, first carbon oxidation, oxaloacetate => 2-oxoglutarate (M00010)
* Citrate cycle, second carbon oxidation, 2-oxoglutarate => oxaloacetate (M00011)
* Leucine biosynthesis, 2-oxoisovalerate => 2-oxoisocaproate (M00432)
* Pyruvate oxidation, pyruvate => acetyl-CoA (M00307)
